One subsystem of 360115.5 (emmamglass/PATHGENN), a genome-scale metabolic model of Coxiella burnetii RSA 331: 11 reactions and 12 genes.
The model file names no subsystems; reactions are grouped by the subsystem or pathway that their identifiers have in BiGG, VMH, KEGG or MetaCyc, so a group may be only a fragment of its pathway.
The model names genes by KEGG entries, such as cbs:COXBURSA331_A0454. These are probably homologs, not this organism's own genes.

reaction | equation | compartment | EC | gene rule | PMID
alpha-D-Glucose aldose-ketose-isomerase | ALPHA-D-GLUCOSE <=> D-Fructose | cytosol | 5.3.1.5 | cbs:COXBURSA331_A0454 | -
beta-D-Fructan fructohydrolase | Levan + H2O <=> D-Fructose | cytosol | 3.2.1.80 | marf:CJ739_2575 | -
D-Allose-6-Phosphate Aldose-Ketose-Isomerase | D-Allose 6-phosphate <=> Allulose 6-phosphate | cytosol | 5.3.1.- | pcay:FRD00_24375 | -
Protein-N(pai)-phosphohistidine:sugar N(pai)-phosphotransferase | D-Mannitol + Protein N-pros-phosphohistidine <=> Protein histidine + 1-O-phosphonato-D-mannitol | cytosol | 2.7.1.69 | dat:HRM2_08670 | -
D-Fructose 1-phosphate D-glyceraldehyde-3-phosphate-lyase | D-fructose-1-phosphate <=> D-Glyceraldehyde + Glycerone-phosphate | cytosol | 4.1.2.13 | cbu:CBU_1778 or cbu:CBU_0513 | -
D-Mannose 6-phosphate 1,6-phosphomutase | D-Mannose1-phosphate <=> D-mannose-6-phosphate | cytosol | 5.4.2.8 | cbs:COXBURSA331_A0399 | -
D-mannose-6-phosphate aldose-ketose-isomerase | D-mannose-6-phosphate <=> 6-O-phosphonato-beta-D-fructofuranose | cytosol | 5.3.1.8 | cbu:CBU_0671 | -
Diphosphate:Beta-D-Fructose-6-Phosphate 1-Phosphotransferase | PPi + 6-O-phosphonato-beta-D-fructofuranose <=> Phosphate + H+ + 1,6-di-O-phosphonato-beta-D-fructofuranose | cytosol | 2.7.1.90 | cbs:COXBURSA331_A1422 | -
Mannose-1-Phosphate Guanylyltransferase | GTP + D-Mannose1-phosphate => PPi + GDP-mannose | cytosol | 2.7.7.13 | cbu:CBU_0671 or pros:CHL67_01190 | -
GDP-D-mannose 4,6-dehydratase | GDP-mannose => H2O + GDP-4-dehydro-D-rhamnose | cytosol | 4.2.1.47 | cbu:CBU_0689 | -
GDP-L-fucose synthase | GDP-4-dehydro-D-rhamnose + NADPH + H+ <=> GDP-L-fucose + NADP | cytosol | 1.1.1.271 | cbu:CBU_0688 | -

Subsystem: Fructose and mannose metabolism